# Cardiolipin Biosynthesis CL(10:0(3-OH)/12:0/10:0(3-OH)/12:0) (SMP0672985)

Organism: Escherichia coli O157:H7
Category: Metabolite Pathway / Metabolic
Propagated by homology from SMP0641349

## Summary
Phospholipids are membrane components in E. coli. The major phospholipids of E. coli are phosphatidylethanolamine, phosphatidylglycerol, and cardiolipin. All phospholipids contain sn-glycerol-3-phosphate esterified with fatty acids at the sn-1 and sn-2 positions. The reaction starts from a glycerone phosphate (dihydroxyacetone phosphate) produced in glycolysis. The glycerone phosphate is transformed into an sn-glycerol 3-phosphate (glycerol 3 phosphate) by NADPH-driven glycerol-3-phosphate dehydrogenase. sn-Glycerol 3-phosphate is transformed to a 1-acyl-sn-glycerol 3-phosphate (lysophosphatidic acid). This can be achieved by an sn-glycerol-3-phosphate acyltransferase that interacts either with a long-chain acyl-CoA or with an acyl-[acp]. The 1-acyl-sn-glycerol 3-phosphate is transformed into a 1,2-diacyl-sn-glycerol 3-phosphate (phosphatidic acid) through a 1-acylglycerol-3-phosphate O-acyltransferase. This compound is then converted into a CPD-diacylglycerol through a CTP phosphatidate cytididyltransferase. CPD-diacylglycerol can be transformed either into an L-1-phosphatidylserine or an L-1-phosphatidylglycerol-phosphate through a phosphatidylserine synthase or a phosphatidylglycerophosphate synthase, respectively. The L-1-phosphatidylserine transforms into L-1-phosphatidylethanolamine through a phosphatidylserine decarboxylase. On the other hand, L-1-phosphatidylglycerol-phosphate gets transformed into an L-1-phosphatidyl-glycerol through a phosphatidylglycerophosphatase. These 2 products combine to produce a cardiolipin and an ethanolamine. The L-1 phosphatidyl-glycerol can also interact with cardiolipin synthase resulting in a glycerol and a cardiolipin.

## References
PMID 8041620, PMID 9278503, PMID 16738553, PMID 10074094, PMID 6251087, PMID 6997313, PMID 1557036, PMID 2995358, PMID 2002065, PMID 9205837, PMID 3042771, PMID 7610040, PMID 2846511, PMID 8940025, PMID 9097039, PMID 2846510, PMID 8905232